Cardiolipin Biosynthesis CL(11:0/12:0/15:0/i-21:0) (SMP0183086)

Organism: Homo sapiens
Category: Metabolite Pathway / Metabolic

Summary:
Cardiolipin (CL) is an important component of the inner mitochondrial membrane where it constitutes about 20% of the total lipid composition. It is essential for the optimal function of numerous enzymes that are involved in mitochondrial energy metabolism (Wikipedia). Cardiolipin biosynthesis occurs mainly in the mitochondria, but there also exists an alternative synthesis route for CDP-diacylglycerol that takes place in the endoplasmic reticulum. This second route may supplement this pathway. All membrane-localized enzymes are coloured dark green in the image. First, dihydroxyacetone phosphate (or glycerone phosphate) from glycolysis is used by the cytosolic enzyme glycerol-3-phosphate dehydrogenase [NAD(+)] to synthesize sn-glycerol 3-phosphate. Second, the mitochondrial outer membrane enzyme glycerol-3-phosphate acyltransferase esterifies an acyl-group to the sn-1 position of sn-glycerol 3-phosphate to form 1-acyl-sn-glycerol 3-phosphate (lysophosphatidic acid or LPA). Third, the enzyme 1-acyl-sn-glycerol-3-phosphate acyltransferase converts LPA into phosphatidic acid (PA or 1,2-diacyl-sn-glycerol 3-phosphate) by esterifying an acyl-group to the sn-2 position of the glycerol backbone. PA is then transferred to the inner mitochondrial membrane to continue cardiolipin synthesis. Fourth, magnesium-dependent phosphatidate cytidylyltransferase catalyzes the conversion of PA into CDP-diacylglycerol. Fifth, CDP-diacylglycerol--glycerol-3-phosphate 3-phosphatidyltransferase synthesizes phosphatidylglycerophosphate (PGP). Sixth, phosphatidylglycerophosphatase and protein-tyrosine phosphatase dephosphorylates PGP to form phosphatidylglycerol (PG). Last, cardiolipin synthase catalyzes the synthesis of cardiolipin by transferring a phosphatidyl group from a second CDP-diacylglycerol to PG. It requires a divalent metal cation cofactor.

Reactions among these elements:
1. Dihydroxyacetone phosphate + NADH => Glycerol 3-phosphate + NAD; enzyme: Glycerol-3-phosphate dehydrogenase [NAD(+)], cytoplasmic (GPD1)

Proteins:
Glycerol-3-phosphate dehydrogenase [NAD(+)], cytoplasmic (GPD1, P21695); 1-Acyl-sn-glycerol-3-phosphate acyltransferase epsilon (AGPAT5, Q9NUQ2); Phosphatidate cytidylyltransferase 2 (CDS2, O95674); CDP-diacylglycerol--glycerol-3-phosphate 3-phosphatidyltransferase, mitochondrial (PGS1, Q32NB8); Phosphatidylglycerophosphatase and protein-tyrosine phosphatase 1 (PTPMT1, Q8WUK0); Cardiolipin synthase (CRLS1, Q9UJA2); Glycerol-3-phosphate acyltransferase

Genes in the diagram:
GPAM

Metabolites:
Coenzyme A; Cytidine monophosphate; Cytidine triphosphate; Dihydroxyacetone phosphate; Glycerol 3-phosphate; Hydrogen Ion; Lauroyl-CoA; NAD; NADH; PG(16:0/16:0); Phosphate; Pyrophosphate; Undecanoyl-CoA; Water

References:
PMID 16678169, PMID 21173190, PMID 22409430, PMID 18238778, PMID 16460752, PMID 24549054, PMID 7772607, PMID 14702039, PMID 17974005